Cardiolipin Biosynthesis CL(i-13:0/15:0/a-15:0/19:0) (SMP0232777)

Organism: Homo sapiens
Category: Metabolite Pathway / Metabolic

Description:
Cardiolipin (CL) is an important component of the inner mitochondrial membrane where it constitutes about 20% of the total lipid composition. It is essential for the optimal function of numerous enzymes that are involved in mitochondrial energy metabolism (Wikipedia). Cardiolipin biosynthesis occurs mainly in the mitochondria, but there also exists an alternative synthesis route for CDP-diacylglycerol that takes place in the endoplasmic reticulum. This second route may supplement this pathway. All membrane-localized enzymes are coloured dark green in the image. First, dihydroxyacetone phosphate (or glycerone phosphate) from glycolysis is used by the cytosolic enzyme glycerol-3-phosphate dehydrogenase [NAD(+)] to synthesize sn-glycerol 3-phosphate. Second, the mitochondrial outer membrane enzyme glycerol-3-phosphate acyltransferase esterifies an acyl-group to the sn-1 position of sn-glycerol 3-phosphate to form 1-acyl-sn-glycerol 3-phosphate (lysophosphatidic acid or LPA). Third, the enzyme 1-acyl-sn-glycerol-3-phosphate acyltransferase converts LPA into phosphatidic acid (PA or 1,2-diacyl-sn-glycerol 3-phosphate) by esterifying an acyl-group to the sn-2 position of the glycerol backbone. PA is then transferred to the inner mitochondrial membrane to continue cardiolipin synthesis. Fourth, magnesium-dependent phosphatidate cytidylyltransferase catalyzes the conversion of PA into CDP-diacylglycerol. Fifth, CDP-diacylglycerol--glycerol-3-phosphate 3-phosphatidyltransferase synthesizes phosphatidylglycerophosphate (PGP). Sixth, phosphatidylglycerophosphatase and protein-tyrosine phosphatase dephosphorylates PGP to form phosphatidylglycerol (PG). Last, cardiolipin synthase catalyzes the synthesis of cardiolipin by transferring a phosphatidyl group from a second CDP-diacylglycerol to PG. It requires a divalent metal cation cofactor.

Proteins:
Glycerol-3-phosphate dehydrogenase [NAD(+)], cytoplasmic (GPD1, P21695); 1-Acyl-sn-glycerol-3-phosphate acyltransferase epsilon (AGPAT5, Q9NUQ2); Phosphatidate cytidylyltransferase 2 (CDS2, O95674); CDP-diacylglycerol--glycerol-3-phosphate 3-phosphatidyltransferase, mitochondrial (PGS1, Q32NB8); Phosphatidylglycerophosphatase and protein-tyrosine phosphatase 1 (PTPMT1, Q8WUK0); Cardiolipin synthase (CRLS1, Q9UJA2); Glycerol-3-phosphate acyltransferase

Genes in the diagram:
GPAM

Metabolites:
Coenzyme A; Cytidine monophosphate; Cytidine triphosphate; Dihydroxyacetone phosphate; Glycerol 3-phosphate; Hydrogen Ion; Isotridecanoyl-CoA; LysoPA(i-13:0/0:0); NAD; NADH; Pentadecanoyl-CoA; PG(16:0/16:0); Phosphate; Pyrophosphate; Water

Reactions among these elements:
1. Dihydroxyacetone phosphate + NADH => Glycerol 3-phosphate + NAD; enzyme: Glycerol-3-phosphate dehydrogenase [NAD(+)], cytoplasmic (GPD1)
2. Isotridecanoyl-CoA + Glycerol 3-phosphate => Coenzyme A + LysoPA(i-13:0/0:0); enzyme: Glycerol-3-phosphate acyltransferase (GPAM)

References:
PMID 16678169, PMID 21173190, PMID 22409430, PMID 18238778, PMID 16460752, PMID 24549054, PMID 7772607, PMID 14702039, PMID 17974005